One subsystem of bin_006 (David-Lee86/min-com-choc), a genome-scale metabolic model of an organism or community that the file does not name: 6 reactions and 8 genes.

1. 3-oxo-stearoyl-[acyl-carrier protein] synthase
   a palmitoyl-[acp] + a malonyl-[acp] + H+ => a 3-oxooctadecanoyl-[acp] + CO2 + a soluble [acyl-carrier protein]  (cytosol)
   Genes: (bin_006_contig33_461043_462284_+) or (bin_006_contig43_77740_78564_-) or (bin_006_contig43_78582_78959_-) or (bin_006_contig33_457920_458225_+) or (bin_006_contig33_458400_458876_+)

2. 3-oxo-stearoyl-[acyl-carrier protein] reductase
   a 3-oxooctadecanoyl-[acp] + NADPH + H+ => a (3R)-3-hydroxyoctadecanoyl-[acp] + NADP+  (cytosol)
   Genes: bin_006_contig33_459846_460571_+

3. 3-hydroxystearoyl-[acyl-carrier protein] dehydratase
   a (3R)-3-hydroxyoctadecanoyl-[acp] => a (2E)-octadec-2-enoyl-[acp] + H2O  (cytosol)
   Genes: (bin_006_contig64_402776_403231_+) or (bin_006_contig33_364781_365299_-)

4. Enoyl-[acyl-carrier-protein] reductase [NADH]
   a (2E)-octadec-2-enoyl-[acp] + NADPH + H+ => a stearoyl-[acp] + NADP+  (cytosol)

5. fatty-acyl-ACP hydrolase
   a stearoyl-[acp] + H2O => stearate + a soluble [acyl-carrier protein] + H+  (cytosol)

6. fatty-acid--CoA ligase (octadecanoate)
   stearate + CoA + ATP => stearoyl-CoA + AMP + diphosphate  (cytosol)

Genes: bin_006_contig33_459846_460571_+, bin_006_contig33_461043_462284_+, bin_006_contig43_77740_78564_-, bin_006_contig43_78582_78959_-, bin_006_contig33_457920_458225_+, bin_006_contig33_458400_458876_+, bin_006_contig64_402776_403231_+, bin_006_contig33_364781_365299_-

Subsystem: stearate biosynthesis IV